AGORA2 Escherichia coli EC1738: Methionine and cysteine metabolism
Organism: Escherichia coli EC1738
30 reactions and 40 genes.

1. homoserine O-succinyltransferase, EC 2.3.1.46
   L-homoserine + Succinyl-CoA → CoA + O-Succinyl-L-homoserine  (cytosol)
   Genes: 1005535.3.5052.peg
   MetaNetX MNXR3051

2. O-succinylhomoserine lyase reversible, EC 4.2.99.9
   L-cysteine + O-Succinyl-L-homoserine ⇌ L-cystathionine + H+ + Succinate  (cytosol)
   Genes: ECEC1738_RS25120 or WP_001301705.1
   MetaNetX MNXR15065

3. cystathionine b-lyase, EC 4.4.1.8
   L-cystathionine + H2O → L-homocysteine + Ammonium + Pyruvate  (cytosol)
   Genes: WP_001302355.1 or ECEC1738_RS06680
   MetaNetX MNXR93712

4. Adenosylhomocysteinase, EC 3.3.1.1
   S-Adenosyl-L-homocysteine + H2O ⇌ Adenosine + L-homocysteine  (cytosol)
   Genes: WP_000891621.1
   MetaNetX MNXR578

5. Cystathionine Beta-Synthase, EC 4.2.1.22
   L-homocysteine + L-serine → L-cystathionine + H2O  (cytosol)
   Genes: 1005535.3.3427_5.peg or 1005535.3.3434_7.peg
   Rhea 10115; KEGG R01290; MetaNetX MNXR97019

6. Methionine Synthase, EC 2.1.1.13
   5-Methyltetrahydrofolate + L-homocysteine → H+ + L-methionine + 5,6,7,8-Tetrahydrofolate  (cytosol)
   Genes: 1005535.3.5058.peg
   Rhea 11175; KEGG R00946; MetaNetX MNXR101481

7. Methionine Adenosyltransferase, EC 2.5.1.6
   ATP + H2O + L-methionine → S-Adenosyl-L-methionine + phosphate + Diphosphate  (cytosol)
   Genes: ECEC1738_RS07310
   Rhea 21083; KEGG R00177; MetaNetX MNXR101407

8. Methyltransferase, EC 2.1.1.-
   5 Methyltetrahydropteroyltri L glutamate + S-Adenosyl-L-homocysteine + H+ ⇌ S-Adenosyl-L-methionine + Tetrahydropteroyltri L glutamate  (cytosol)
   Genes: WP_000153906.1 or ECEC1738_RS02710
   MetaNetX MNXR29256

9. S-adenosyl-L-methionine:(S)-coclaurine-N-methyltransferase
   S-Adenosyl-L-methionine + (S)-Coclaurine ⇌ S-Adenosyl-L-homocysteine + H+ + (S)-N-Methylcoclaurine  (cytosol)
   Genes: WP_001286577.1 or ECEC1738_RS15010

10. S-adenosylhomocysteine nucleosidase reversible, EC 3.2.2.9
   S-Adenosyl-L-homocysteine + H2O ⇌ Adenine + S-Ribosyl-L-homocysteine  (cytosol)
   Genes: ECEC1738_RS23270 and ECEC1738_RS23270
   MetaNetX MNXR579

11. S-ribosylhomocysteine cleavage enzyme, EC 4.4.1.21
   S-Ribosyl-L-homocysteine → 4,5-dihydroxy-2,3-pentanedione + L-homocysteine  (cytosol)
   Genes: WP_001130215.1 or ECEC1738_RS08630
   MetaNetX MNXR4623

12. 5 methyltetrahydropteroyltriglutamate homocysteine S methyltransferase, EC 2.1.1.14
   5 Methyltetrahydropteroyltri L glutamate + L-homocysteine → L-methionine + Tetrahydropteroyltri L glutamate  (cytosol)
   Genes: 1005535.3.4926_18.peg
   MetaNetX MNXR7613

13. methionine g lyase, EC 4.4.1.11
   H2O + L-methionine → 2-Oxobutanoate + Methanethiol + Ammonium  (cytosol)
   Genes: ECEC1738_RS12840
   MetaNetX MNXR83302

14. O-succinylhomoserine lyase (elimination), reversible, EC 4.2.99.9
   H2O + O-Succinyl-L-homoserine ⇌ 2-Oxobutanoate + H+ + Ammonium + Succinate  (cytosol)
   Genes: WP_001301705.1 or ECEC1738_RS25120
   MetaNetX MNXR84197

15. L-methionine methanethiol-lyase
   L-methionine ⇌ 2-Aminobut-2-enoate + Methanethiol  (cytosol)
   Genes: ECEC1738_RS12840

16. L-methionine-S-oxide reductase, reversible, EC 1.8.4.13, 1.8.4.14
   L-Methionine Sulfoxide + Reduced thioredoxin ⇌ H2O + L-methionine + Oxidized thioredoxin  (cytosol)
   Genes: ECEC1738_RS24855
   MetaNetX MNXR83306

17. cysteine synthase (Thiosulfate), EC 2.5.1.47
   O-Acetyl-L-serine + Reduced thioredoxin + thiosulfate(2-) ⇌ Acetate + L-cysteine + H+ + Sulfite + Oxidized thioredoxin  (cytosol)
   Genes: ECEC1738_RS09705
   MetaNetX MNXR82091

18. Cysteine Desulfhydrase, EC 4.4.1.1
   L-cysteine + H2O → Hydrogen sulfide + Ammonium + Pyruvate  (cytosol)
   Genes: ECEC1738_RS06680 or WP_001302355.1
   MetaNetX MNXR82085

19. cysteine synthase, EC 2.5.1.47
   O-Acetyl-L-serine + Hydrogen sulfide → Acetate + L-cysteine + H+  (cytosol)
   Genes: 1005535.3.3427_5.peg or 1005535.3.3434_7.peg
   MetaNetX MNXR30965

20. Cysteine Transaminase, EC 2.6.1.1, 2.6.1.3
   2-Oxoglutarate + L-cysteine ⇌ L-glutamate + 3-mercaptopyruvate  (cytosol)
   Genes: WP_000612040.1
   KEGG R00896; MetaNetX MNXR96990

21. 2-keto-4-methylthiobutyrate transamination, EC 2.6.1.5, 2.6.1.57
   2-keto-4-methylthiobutyrate + L-glutamate → 2-Oxoglutarate + L-methionine  (cytosol)
   Genes: ECEC1738_RS00455
   KEGG R07396; MetaNetX MNXR95923

22. 3-Mercaptopyruvate:Cyanide Sulfurtransferase, EC 2.8.1.2
   3-mercaptopyruvate + Sulfite → Pyruvate + thiosulfate(2-)  (cytosol)
   Genes: ECEC1738_RS20395 or WP_000951221.1
   Rhea 21743; KEGG R03105

23. 3-sulfolactate bisulfite-lyase
   3-Sulfolactate ⇌ H+ + Pyruvate + Sulfite  (cytosol)
   Genes: ECEC1738_RS14200 or WP_001237796.1

24. 3-Mercaptolactate:NAD+ Oxidoreductase, EC 1.1.1.27
   3-Mercaptolactate + NAD+ ⇌ H+ + 3-mercaptopyruvate + NADH  (cytosol)
   Genes: ECEC1738_RS07035
   MetaNetX MNXR69411

25. 3-Mercaptopyruvate Sulfurtransferase, EC 2.8.1.2
   hydrogen cyanide + 3-mercaptopyruvate → H+ + Pyruvate + thiocyanate  (cytosol)
   Genes: ECEC1738_RS20395 or WP_000951221.1
   KEGG R03106; MetaNetX MNXR101422

26. O-Acetyl-L-homoserine succinate-lyase (adding cysteine), EC 2.5.1.48
   O-Acetyl-L-homoserine + L-cysteine → Acetate + L-cystathionine + H+  (cytosol)
   Genes: 1005535.3.5.peg
   MetaNetX MNXR79604

27. S-adenosyl-L-methionine:S-adenosyl-L-methionine 3-amino-3-carboxypropyltransferase
   3 S-Adenosyl-L-methionine ⇌ 3 5-Methylthioadenosine + 4 H+ + Nicotianamine  (cytosol)
   Genes: ECEC1738_RS09705

28. RE3009C
   Phosphoadenosine phosphosulfate + Reduced thioredoxin → 2 H+ + adenosine 3,5-bismonophosphate(4-) + Sulfite + Oxidized thioredoxin  (cytosol)
   Genes: (ECEC1738_RS08270 and unknown gene) or (WP_000534648.1 or WP_000526515.1 or WP_000213028.1)
   MetaNetX MNXR83571

29. Serine acetyltransferase (EC 2.3.1.30)
   Acetyl-CoA + L-serine → O-Acetyl-L-serine + CoA  (cytosol)
   Genes: 1005535.3.4017_1.peg or 1005535.3.669_4.peg
   MetaNetX MNXR4808

30. L-Serine Ammonia-Lyase Ec:4.3.1.17
   L-serine → Ammonium + Pyruvate  (cytosol)
   Genes: (WP_000622104.1 or WP_000624305.1) or ((ECEC1738_RS06180 or ECEC1738_RS08080 or ECEC1738_RS13365) and (ECEC1738_RS06180 or ECEC1738_RS08080 or ECEC1738_RS13365))
   MetaNetX MNXR84190

Genes: WP_000153906.1, ECEC1738_RS02710, WP_000891621.1, ECEC1738_RS23270, WP_001286577.1, ECEC1738_RS15010, ECEC1738_RS09705, ECEC1738_RS06680, WP_001302355.1, 1005535.3.3427_5.peg, 1005535.3.3434_7.peg, WP_000612040.1, ECEC1738_RS20395, WP_000951221.1, 1005535.3.5052.peg, ECEC1738_RS07035, ECEC1738_RS07310, 1005535.3.5.peg, ECEC1738_RS12840, 1005535.3.5058.peg, ECEC1738_RS24855, 1005535.3.4926_18.peg, ECEC1738_RS08270, WP_000534648.1, WP_000526515.1, WP_000213028.1, WP_001130215.1, ECEC1738_RS08630, 1005535.3.4017_1.peg, 1005535.3.669_4.peg, ECEC1738_RS25120, WP_001301705.1, ECEC1738_RS14200, WP_001237796.1, ECEC1738_RS00455, WP_000622104.1, WP_000624305.1, ECEC1738_RS06180, ECEC1738_RS08080, ECEC1738_RS13365